A KEGG organism pathway
Organism: Gossypium hirsutum (upland cotton) (Eukaryotes > Plants > Eudicots > Mallow family) (part 1 of 7)
Derived from the reference map by orthology, which does not show that the pathway is active here.

Reaction sequence 1 (genes listed for only part of it):
Step 1: (S)-2,3-Epoxysqualene <=> Cycloartenol (R03200, EC 5.4.99.8). Catalysed by cycloartenol synthase: 107906370, 107926281, 107938607, 107958480, 121220183.
Step 2: Cycloartenol <=> 24-Methylidenecycloartanol. Cycloartenol + S-Adenosyl-L-methionine <=> 24-Methylidenecycloartanol + S-Adenosyl-L-homocysteine (R07481, EC 2.1.1.41). Catalysed by sterol 24-C-methyltransferase: 107915814, 107950679.
Step 3: 24-Methylidenecycloartanol <=> 3beta-Hydroxy-4beta,14alpha-dimethyl-9beta,19-cyclo-5alpha-ergost-24(24(1))-en-4alpha-carboxylate. 24-Methylidenecycloartanol + 6 Ferrocytochrome b5 + 3 Oxygen + 6 H+ <=> 3beta-Hydroxy-4beta,14alpha-dimethyl-9beta,19-cyclo-5alpha-ergost-24(24(1))-en-4alpha-carboxylate + 6 Ferricytochrome b5 + 4 H2O (R12377, EC 1.14.18.10). Catalysed by plant 4,4-dimethylsterol C-4alpha-methyl-monooxygenase: 107890661, 107896508, 107919482, 107919503, 107926922, 107931276, 107936415, 107945640, 107945641, 107946958.
Step 4: 3beta-Hydroxy-4beta,14alpha-dimethyl-9beta,19-cyclo-5alpha-ergost-24(24(1))-en-4alpha-carboxylate <=> Cycloeucalenone. 3beta-Hydroxy-4beta,14alpha-dimethyl-9beta,19-cyclo-5alpha-ergost-24(24(1))-en-4alpha-carboxylate + NAD+ <=> Cycloeucalenone + NADH + CO2 + H+ (R12371, EC 1.1.1.418). Catalysed by plant 3beta-hydroxysteroid-4alpha-carboxylate 3-dehydrogenase: 107896916, 107901017, 107903885, 107914644, 107927476, 107938719, 107957226, 107961633.
Step 5: Cycloeucalenone <=> Cycloeucalenol. Reaction R12399. No gene is listed for this step.
Step 6: Cycloeucalenol <=> Obtusifoliol (R03775, EC 5.5.1.9). Catalysed by cycloeucalenol cycloisomerase: 107941049, 121232048.
Step 7: Obtusifoliol <=> 4alpha-Methyl-5alpha-ergosta-8,14,24(28)-trien-3beta-ol. Obtusifoliol + 3 [Reduced NADPH---hemoprotein reductase] + 3 Oxygen <=> 4alpha-Methyl-5alpha-ergosta-8,14,24(28)-trien-3beta-ol + Formate + 3 [Oxidized NADPH---hemoprotein reductase] + 4 H2O (R05731, EC 1.14.14.154). Catalysed by sterol 14alpha-demethylase: 107896963, 107909508, 107941348, 107946187.
Step 8: 4alpha-Methyl-5alpha-ergosta-8,14,24(28)-trien-3beta-ol <=> 4alpha-Methylfecosterol. 4alpha-Methyl-5alpha-ergosta-8,14,24(28)-trien-3beta-ol + NADPH + H+ <=> 4alpha-Methylfecosterol + NADP+ (R07483, EC 1.3.1.70). Catalysed by Delta14-sterol reductase: 107905357, 107942121.
Step 9: 4alpha-Methylfecosterol <=> 24-Methylenelophenol (R07484, EC 5.3.3.5). Catalysed by cholestenol Delta-isomerase: 107888454, 107888521.
Step 10: 24-Methylenelophenol <=> 24-Ethylidenelophenol. S-Adenosyl-L-methionine + 24-Methylenelophenol <=> S-Adenosyl-L-homocysteine + 24-Ethylidenelophenol (R05776, EC 2.1.1.143). Catalysed by 24-methylenesterol C-methyltransferase: 107904984, 107905551, 107937575, 107959396.
Step 11: 24-Ethylidenelophenol <=> 4alpha-Carboxy-stigmasta-7,24(24(1))-dien-3beta-ol. 24-Ethylidenelophenol + 6 Ferrocytochrome b5 + 3 Oxygen + 6 H+ <=> 4alpha-Carboxy-stigmasta-7,24(24(1))-dien-3beta-ol + 6 Ferricytochrome b5 + 4 H2O (R12379, EC 1.14.18.11). Catalysed by plant 4alpha-monomethylsterol monooxygenase: 107934820, 107944828, 107950248, 107950322.
Step 12: 4alpha-Carboxy-stigmasta-7,24(24(1))-dien-3beta-ol <=> Avenastenone. 4alpha-Carboxy-stigmasta-7,24(24(1))-dien-3beta-ol + NAD+ <=> Avenastenone + NADH + CO2 + H+ (R12376, EC 1.1.1.418). Catalysed by plant 3beta-hydroxysteroid-4alpha-carboxylate 3-dehydrogenase: 107896916, 107901017, 107903885, 107914644, 107927476, 107938719, 107957226, 107961633.
Step 13: Avenastenone <=> Delta7-Avenasterol. Reaction R12401. No gene is listed for this step.
Step 14: Delta7-Avenasterol <=> 5-Dehydroavenasterol. Delta7-Avenasterol + 2 Ferrocytochrome b5 + Oxygen + 2 H+ <=> 5-Dehydroavenasterol + 2 Ferricytochrome b5 + 2 H2O (R07486, EC 1.14.19.20). Catalysed by Delta7-sterol 5-desaturase: 107934227, 107953438.
Step 15: 5-Dehydroavenasterol <=> Isofucosterol (R07487, EC 1.3.1.21). Catalysed by 7-dehydrocholesterol reductase: 107925075, 107930432.
Step 16: Isofucosterol <=> beta-Sitosterol. Isofucosterol + NADPH + H+ <=> beta-Sitosterol + NADP+ (R07488, EC 1.3.1.-). Catalysed by Delta24-sterol reductase: 107913489, 107919941.
Step 17: From the product of step 9: 24-Methylenelophenol <=> 3beta-Hydroxyergosta-7,24(24(1))-dien-4alpha-carboxylate. 24-Methylenelophenol + 6 Ferrocytochrome b5 + 3 Oxygen + 6 H+ <=> 3beta-Hydroxyergosta-7,24(24(1))-dien-4alpha-carboxylate + 6 Ferricytochrome b5 + 4 H2O (R12378, EC 1.14.18.11). Catalysed by plant 4alpha-monomethylsterol monooxygenase: 107934820, 107944828, 107950248, 107950322.
Step 18: 3beta-Hydroxyergosta-7,24(24(1))-dien-4alpha-carboxylate <=> Episterone. 3beta-Hydroxyergosta-7,24(24(1))-dien-4alpha-carboxylate + NAD+ <=> Episterone + NADH + CO2 + H+ (R12375, EC 1.1.1.418). Catalysed by plant 3beta-hydroxysteroid-4alpha-carboxylate 3-dehydrogenase: 107896916, 107901017, 107903885, 107914644, 107927476, 107938719, 107957226, 107961633.
Step 19: Episterone <=> Episterol. Reaction R12400. No gene is listed for this step.
Step 20: Episterol <=> 5-Dehydroepisterol. Episterol + 2 Ferrocytochrome b5 + Oxygen + 2 H+ <=> 5-Dehydroepisterol + 2 Ferricytochrome b5 + 2 H2O (R07491, EC 1.14.19.20). Catalysed by Delta7-sterol 5-desaturase: 107934227, 107953438.
Step 21: 5-Dehydroepisterol <=> 24-Methylenecholesterol (R07492, EC 1.3.1.21). Catalysed by 7-dehydrocholesterol reductase: 107925075, 107930432.
Step 22: 24-Methylenecholesterol <=> Campesterol. 24-Methylenecholesterol + NADPH + H+ <=> Campesterol + NADP+ (R07493, EC 1.3.1.-). Catalysed by Delta24-sterol reductase: 107913489, 107919941.

Reaction sequence 2 (genes listed for only part of it):
Step 1: (9Z,12Z,15Z)-Octadecatrienoic acid <=> 13(S)-HPOT. (9Z,12Z,15Z)-Octadecatrienoic acid + Oxygen <=> 13(S)-HPOT (R07869, EC 1.13.11.12). Catalysed by lipoxygenase: 107886453, 107886524, 107892610, 107904213, 107906745, 107909824, 107915240, 107916407, 107954973, 107959326, 107960209, 107961400, 121219544, 121230896.
Step 2: 13(S)-HPOT <=> (9Z,15Z)-(13S)-12,13-Epoxyoctadeca-9,11,15-trienoic acid. 13(S)-HPOT <=> (9Z,15Z)-(13S)-12,13-Epoxyoctadeca-9,11,15-trienoic acid + H2O (R07863, EC 4.2.1.92). Catalysed by hydroperoxide dehydratase: 107886283, 107904934, 107910216, 107935572, 107935617, 107943790, 107945125, 107945182, 107957554, 121210831, 121218155, 121218157, 121224644.
Step 3: (9Z,15Z)-(13S)-12,13-Epoxyoctadeca-9,11,15-trienoic acid <=> (9S,13S,15Z)-12-Oxophyto-10,15-dienoate (R03402, EC 5.3.99.6). Catalysed by allene oxide cyclase: 107916767, 107916775, 107916790, 107946443, 121202816, 121204899, 121204900, 121204901, 121220211.
Step 4: (9S,13S,15Z)-12-Oxophyto-10,15-dienoate <=> (9S,13S,15Z)-12-Oxo-10,11-dihydrophyto-15-enoate. (9S,13S,15Z)-12-Oxo-10,11-dihydrophyto-15-enoate + NADP+ <=> (9S,13S,15Z)-12-Oxophyto-10,15-dienoate + NADPH + H+ (R03401, EC 1.3.1.42). Catalysed by 12-oxophytodienoic acid reductase: 107901069, 107906409, 107906410, 107906411, 107907104, 107921870, 107947432, 107958470, 107958786.
Step 5: (9S,13S,15Z)-12-Oxo-10,11-dihydrophyto-15-enoate <=> OPC8-CoA. ATP + (9S,13S,15Z)-12-Oxo-10,11-dihydrophyto-15-enoate + CoA <=> AMP + Diphosphate + OPC8-CoA (R07887, EC 6.2.1.-). Catalysed by OPC-8:0 CoA ligase 1: 107943659.
Step 6: OPC8-CoA <=> trans-2-Enoyl-OPC8-CoA. OPC8-CoA + FAD <=> trans-2-Enoyl-OPC8-CoA + FADH2 (R07888, EC 1.3.3.6). Catalysed by acyl-CoA oxidase: 107886061, 107890640, 107890952, 107893796, 107896523, 107897986, 107908239, 107912210, 107913657, 107924286, 107933091, 107938469, 107938470, 107943912, 107946128, 107946185, 121202788.
Step 7: trans-2-Enoyl-OPC8-CoA <=> 3-Oxo-OPC8-CoA. 3-Hydroxy-OPC8-CoA <=> trans-2-Enoyl-OPC8-CoA + H2O (R07889, EC 4.2.1.17). Catalysed by enoyl-CoA hydratase/3-hydroxyacyl-CoA dehydrogenase: 107891859, 107896697, 107901248, 107916181, 107930826, 107932835, 107932954, 107939487, 121206665, 121230435. Alternatively: 3-Hydroxy-OPC8-CoA + NAD+ <=> 3-Oxo-OPC8-CoA + NADH + H+ (R07890, EC 1.1.1.211, 1.1.1.35). Catalysed by enoyl-CoA hydratase/3-hydroxyacyl-CoA dehydrogenase: 107891859, 107896697, 107901248, 107916181, 107930826, 107932835, 107932954, 107939487, 121206665, 121230435.
Step 8: 3-Oxo-OPC8-CoA <=> OPC6-CoA. OPC6-CoA + Acetyl-CoA <=> CoA + 3-Oxo-OPC8-CoA (R07891, EC 2.3.1.16). Catalysed by acetyl-CoA acyltransferase 1: 107897747, 107912592, 107915059, 107924670, 107954919, 107955230.
Step 9: OPC6-CoA <=> trans-2-Enoyl-OPC6-CoA. OPC6-CoA + FAD <=> trans-2-Enoyl-OPC6-CoA + FADH2 (R07892, EC 1.3.3.6). Catalysed by acyl-CoA oxidase: 107886061, 107890640, 107890952, 107893796, 107896523, 107897986, 107908239, 107912210, 107913657, 107924286, 107933091, 107938469, 107938470, 107943912, 107946128, 107946185, 121202788.
Step 10: trans-2-Enoyl-OPC6-CoA <=> 3-Oxo-OPC6-CoA. 3-Hydroxy-OPC6-CoA <=> trans-2-Enoyl-OPC6-CoA + H2O (R07893, EC 4.2.1.17). Catalysed by enoyl-CoA hydratase/3-hydroxyacyl-CoA dehydrogenase: 107891859, 107896697, 107901248, 107916181, 107930826, 107932835, 107932954, 107939487, 121206665, 121230435. Alternatively: 3-Hydroxy-OPC6-CoA + NAD+ <=> 3-Oxo-OPC6-CoA + NADH + H+ (R07894, EC 1.1.1.211, 1.1.1.35). Catalysed by enoyl-CoA hydratase/3-hydroxyacyl-CoA dehydrogenase: 107891859, 107896697, 107901248, 107916181, 107930826, 107932835, 107932954, 107939487, 121206665, 121230435.
Step 11: 3-Oxo-OPC6-CoA <=> OPC4-CoA. OPC4-CoA + Acetyl-CoA <=> CoA + 3-Oxo-OPC6-CoA (R07895, EC 2.3.1.16). Catalysed by acetyl-CoA acyltransferase 1: 107897747, 107912592, 107915059, 107924670, 107954919, 107955230.
Step 12: OPC4-CoA <=> trans-2-Enoyl-OPC4-CoA. OPC4-CoA + FAD <=> trans-2-Enoyl-OPC4-CoA + FADH2 (R07896, EC 1.3.3.6). Catalysed by acyl-CoA oxidase: 107886061, 107890640, 107890952, 107893796, 107896523, 107897986, 107908239, 107912210, 107913657, 107924286, 107933091, 107938469, 107938470, 107943912, 107946128, 107946185, 121202788.
Step 13: trans-2-Enoyl-OPC4-CoA <=> 3-Oxo-OPC4-CoA. 3-Hydroxy-OPC4-CoA <=> trans-2-Enoyl-OPC4-CoA + H2O (R07897, EC 4.2.1.17). Catalysed by enoyl-CoA hydratase/3-hydroxyacyl-CoA dehydrogenase: 107891859, 107896697, 107901248, 107916181, 107930826, 107932835, 107932954, 107939487, 121206665, 121230435. Alternatively: 3-Hydroxy-OPC4-CoA + NAD+ <=> 3-Oxo-OPC4-CoA + NADH + H+ (R07898, EC 1.1.1.211, 1.1.1.35). Catalysed by enoyl-CoA hydratase/3-hydroxyacyl-CoA dehydrogenase: 107891859, 107896697, 107901248, 107916181, 107930826, 107932835, 107932954, 107939487, 121206665, 121230435.
Step 14: 3-Oxo-OPC4-CoA <=> (+)-7-Isojasmonic acid CoA. (+)-7-Isojasmonic acid CoA + Acetyl-CoA <=> CoA + 3-Oxo-OPC4-CoA (R07899, EC 2.3.1.16). Catalysed by acetyl-CoA acyltransferase 1: 107897747, 107912592, 107915059, 107924670, 107954919, 107955230.
Step 15: (+)-7-Isojasmonic acid CoA => (+)-7-Isojasmonic acid. Reaction R07902. No gene is listed for this step.

Reaction sequence 3 (genes listed for only part of it):
Step 1: L-Phenylalanine <=> trans-Cinnamate. L-Phenylalanine <=> trans-Cinnamate + Ammonia (R00697, EC 4.3.1.24). Catalysed by phenylalanine ammonia-lyase: 107891138, 107897711, 107898808, 107899351, 107901087, 107905303, 107915817, 107937172, 107944640, 107947805, 107948312, 121203612, 121206206.
Step 2: trans-Cinnamate <=> 4-Coumarate. trans-Cinnamate + [Reduced NADPH---hemoprotein reductase] + Oxygen <=> 4-Coumarate + [Oxidized NADPH---hemoprotein reductase] + H2O (R02253, EC 1.14.14.91). Catalysed by trans-cinnamate 4-monooxygenase: 107896573, 107913579, 107916264, 107936045, 107957678.
Step 3: New starting compound: L-Tyrosine <=> 4-Coumarate. Reaction R00737. No gene is listed for this step.
Step 4: 4-Coumarate <=> p-Coumaroyl-CoA. ATP + 4-Coumarate + CoA <=> AMP + Diphosphate + p-Coumaroyl-CoA (R01616, EC 6.2.1.12). Catalysed by 4-coumarate--CoA ligase: 107886731, 107888070, 107891158, 107897473, 107906026, 107907481, 107908281, 107912089, 107913823, 107921605, 107924212, 107924716, 107927147, 107927154, 107931451, 107936009, 107938562, 107941372, 107942427, 107950562, 107958337, 107963914, 121219323, 121229197.
Step 5: p-Coumaroyl-CoA <=> 4-Hydroxycinnamyl aldehyde. 4-Hydroxycinnamyl aldehyde + CoA + NADP+ <=> p-Coumaroyl-CoA + NADPH + H+ (R01615, EC 1.2.1.44). Catalysed by cinnamoyl-CoA reductase: 107906426, 107906697, 107944619, 107950021, 107953070, 107954293, 107958455, 107959302.
Step 6: 4-Hydroxycinnamyl aldehyde <=> 4-Coumaryl alcohol. 4-Hydroxycinnamyl aldehyde + NADPH + H+ <=> 4-Coumaryl alcohol + NADP+ (R07437, EC 1.1.1.195). Catalysed by cinnamyl-alcohol dehydrogenase: 107905535, 107925008, 107929599, 107935005, 107938254, 107950586, 107953373, 107958204, 107959681, 121202969; cinnamyl-alcohol dehydrogenase: 107894114, 107902054, 107910610, 107930381, 107951045.
Step 7: From the product of step 4: p-Coumaroyl-CoA <=> 4-Coumaroylshikimate. p-Coumaroyl-CoA + Shikimate <=> CoA + 4-Coumaroylshikimate (R02416, EC 2.3.1.133). Catalysed by shikimate O-hydroxycinnamoyltransferase: 107886502, 107896899, 107898027, 107902811, 107903267, 107906402, 107906898, 107909754, 107914559, 107914646, 107915629, 107928671, 107941677, 107943497, 107946259, 107947870, 107956839, 107960291, 107960292, 107960294, 107960305, 107961082, 107961085, 107961088, 121202882, 121217577, 121229330, 121230833, 121230841.
Step 8: 4-Coumaroylshikimate <=> 5-O-Caffeoylshikimic acid. 4-Coumaroylshikimate + [Reduced NADPH---hemoprotein reductase] + Oxygen <=> 5-O-Caffeoylshikimic acid + [Oxidized NADPH---hemoprotein reductase] + H2O (R06582, EC 1.14.14.96). Catalysed by 5-O-(4-coumaroyl)-D-quinate 3'-monooxygenase: 107920919, 107935532, 107950342, 121229624.
Step 9: 5-O-Caffeoylshikimic acid <=> Caffeoyl-CoA. 5-O-Caffeoylshikimic acid + CoA <=> Caffeoyl-CoA + Shikimate (R07433, EC 2.3.1.133). Catalysed by shikimate O-hydroxycinnamoyltransferase: 107886502, 107896899, 107898027, 107902811, 107903267, 107906402, 107906898, 107909754, 107914559, 107914646, 107915629, 107928671, 107941677, 107943497, 107946259, 107947870, 107956839, 107960291, 107960292, 107960294, 107960305, 107961082, 107961085, 107961088, 121202882, 121217577, 121229330, 121230833, 121230841.
Step 10: Caffeoyl-CoA <=> Feruloyl-CoA. S-Adenosyl-L-methionine + Caffeoyl-CoA <=> S-Adenosyl-L-homocysteine + Feruloyl-CoA (R01942, EC 2.1.1.104). Catalysed by caffeoyl-CoA O-methyltransferase: 107894281, 107894282, 107898325, 107898327, 107901135, 107932849, 107933364, 107938099, 107940192, 107943854, 107945134, 107953385, 107962681.
Step 11: Feruloyl-CoA <=> Coniferyl aldehyde. Coniferyl aldehyde + CoA + NADP+ <=> Feruloyl-CoA + NADPH + H+ (R02193, EC 1.2.1.44). Catalysed by cinnamoyl-CoA reductase: 107906426, 107906697, 107944619, 107950021, 107953070, 107954293, 107958455, 107959302.
Step 12: Coniferyl aldehyde <=> Coniferyl alcohol. Coniferyl alcohol + NADP+ <=> Coniferyl aldehyde + NADPH + H+ (R02593, EC 1.1.1.195). Catalysed by cinnamyl-alcohol dehydrogenase: 107905535, 107925008, 107929599, 107935005, 107938254, 107950586, 107953373, 107958204, 107959681, 121202969; cinnamyl-alcohol dehydrogenase: 107894114, 107902054, 107910610, 107930381, 107951045.
Step 13: From the product of step 11: Coniferyl aldehyde <=> 5-Hydroxyconiferaldehyde. Coniferyl aldehyde + NADPH + H+ + Oxygen <=> 5-Hydroxyconiferaldehyde + NADP+ + H2O (R06572, EC 1.14.13.-). Catalysed by ferulate-5-hydroxylase: 107910902, 107913025, 107913532, 107918995, 107924732, 121223820.
Step 14: 5-Hydroxyconiferaldehyde <=> Sinapoyl aldehyde. 5-Hydroxyconiferaldehyde + S-Adenosyl-L-methionine <=> Sinapoyl aldehyde + S-Adenosyl-L-homocysteine (R06576, EC 2.1.1.68). Catalysed by caffeic acid 3-O-methyltransferase / acetylserotonin O-methyltransferase / flavone 3'-O-methyltransferase: 107889315, 107889317, 107891421, 107893152, 107895385, 107895907, 107909353, 107915194, 107915880, 107922183, 107929569, 107929578, 107929579, 107929580, 107936289, 107936296, 107937281, 107937285, 107939017, 107940407, 107940417, 107947186, 107948794, 121203455, 121222500, 121224358.
Step 15: Sinapoyl aldehyde <=> Sinapyl alcohol. Sinapyl alcohol + NADP+ <=> Sinapoyl aldehyde + NADPH + H+ (R03918, EC 1.1.1.195). Catalysed by cinnamyl-alcohol dehydrogenase: 107905535, 107925008, 107929599, 107935005, 107938254, 107950586, 107953373, 107958204, 107959681, 121202969; cinnamyl-alcohol dehydrogenase: 107894114, 107902054, 107910610, 107930381, 107951045.

Reaction sequence 4:
Step 1: Phytyl diphosphate + Homogentisate <=> 2-Methyl-6-phytylquinol. Phytyl diphosphate + Homogentisate <=> 2-Methyl-6-phytylquinol + Diphosphate + CO2 (R07500, EC 2.5.1.115). Catalysed by homogentisate phytyltransferase / homogentisate geranylgeranyltransferase: 121225293.
Step 2: 2-Methyl-6-phytylquinol <=> 2,3-Dimethyl-5-phytylquinol. 2-Methyl-6-phytylquinol + S-Adenosyl-L-methionine <=> 2,3-Dimethyl-5-phytylquinol + S-Adenosyl-L-homocysteine (R07501, EC 2.1.1.295). Catalysed by MPBQ/MSBQ methyltransferase: 107897057, 107902204, 107914985, 107915302, 107924420, 107924562, 107927797, 107941613.
Step 3: 2,3-Dimethyl-5-phytylquinol <=> gamma-Tocopherol (R07502, EC 5.5.1.24). Catalysed by tocopherol cyclase: 107900519, 107906956, 107953842, 121229241.
Step 4: gamma-Tocopherol <=> alpha-Tocopherol. S-Adenosyl-L-methionine + gamma-Tocopherol <=> S-Adenosyl-L-homocysteine + alpha-Tocopherol (R07236, EC 2.1.1.95). Catalysed by tocopherol O-methyltransferase: 107920515, 107951798, 121215348.
Step 5: From the product of step 1: 2-Methyl-6-phytylquinol <=> delta-Tocopherol (R07503, EC 5.5.1.24). Catalysed by tocopherol cyclase: 107900519, 107906956, 107953842, 121229241.
Step 6: delta-Tocopherol <=> beta-Tocopherol. delta-Tocopherol + S-Adenosyl-L-methionine <=> beta-Tocopherol + S-Adenosyl-L-homocysteine (R07504, EC 2.1.1.95). Catalysed by tocopherol O-methyltransferase: 107920515, 107951798, 121215348.
Step 7: From the substrate of step 1: Geranylgeranyl diphosphate + Homogentisate <=> 6-Geranylgeranyl-2-methylbenzene-1,4-diol. Geranylgeranyl diphosphate + Homogentisate <=> Diphosphate + 6-Geranylgeranyl-2-methylbenzene-1,4-diol + CO2 (R10708, EC 2.5.1.116). Catalysed by homogentisate phytyltransferase / homogentisate geranylgeranyltransferase: 121225293.
Step 8: 6-Geranylgeranyl-2-methylbenzene-1,4-diol <=> 6-Geranylgeranyl-2,3-dimethylbenzene-1,4-diol. S-Adenosyl-L-methionine + 6-Geranylgeranyl-2-methylbenzene-1,4-diol <=> S-Adenosyl-L-homocysteine + 6-Geranylgeranyl-2,3-dimethylbenzene-1,4-diol (R10710, EC 2.1.1.295). Catalysed by MPBQ/MSBQ methyltransferase: 107897057, 107902204, 107914985, 107915302, 107924420, 107924562, 107927797, 107941613.
Step 9: 6-Geranylgeranyl-2,3-dimethylbenzene-1,4-diol <=> gamma-Tocotrienol. gamma-Tocotrienol <=> 6-Geranylgeranyl-2,3-dimethylbenzene-1,4-diol (R10624, EC 5.5.1.24). Catalysed by tocopherol cyclase: 107900519, 107906956, 107953842, 121229241.
Step 10: gamma-Tocotrienol <=> alpha-Tocotrienol. S-Adenosyl-L-methionine + gamma-Tocotrienol <=> S-Adenosyl-L-homocysteine + alpha-Tocotrienol (R10491, EC 2.1.1.95). Catalysed by tocopherol O-methyltransferase: 107920515, 107951798, 121215348.
Step 11: From the product of step 7: 6-Geranylgeranyl-2-methylbenzene-1,4-diol <=> delta-Tocotrienol. delta-Tocotrienol <=> 6-Geranylgeranyl-2-methylbenzene-1,4-diol (R10623, EC 5.5.1.24). Catalysed by tocopherol cyclase: 107900519, 107906956, 107953842, 121229241.
Step 12: delta-Tocotrienol <=> beta-Tocotrienol. S-Adenosyl-L-methionine + delta-Tocotrienol <=> S-Adenosyl-L-homocysteine + beta-Tocotrienol (R10492, EC 2.1.1.95). Catalysed by tocopherol O-methyltransferase: 107920515, 107951798, 121215348.

Reaction sequence 5 (genes listed for only part of it):
Step 1: Geranylgeranyl diphosphate <=> Prephytoene diphosphate. 2 Geranylgeranyl diphosphate <=> Diphosphate + Prephytoene diphosphate (R02065, EC 2.5.1.32). Catalysed by 15-cis-phytoene synthase: 107899374, 107900428, 107914299, 107953940, 107959745, 107960922, 107963591, 121221084.
Step 2: Prephytoene diphosphate <=> 15-cis-Phytoene. Prephytoene diphosphate <=> Diphosphate + 15-cis-Phytoene (R04218, EC 2.5.1.32). Catalysed by 15-cis-phytoene synthase: 107899374, 107900428, 107914299, 107953940, 107959745, 107960922, 107963591, 121221084.
Step 3: 15-cis-Phytoene <=> 15,9'-dicis-Phytofluene. 15-cis-Phytoene + Plastoquinone <=> 15,9'-dicis-Phytofluene + Plastoquinol (R09653, EC 1.3.5.5). Catalysed by 15-cis-phytoene desaturase: 107902032, 107914777.
Step 4: 15,9'-dicis-Phytofluene <=> 9,15,9'-tricis-zeta-Carotene. 15,9'-dicis-Phytofluene + Plastoquinone <=> 9,15,9'-tricis-zeta-Carotene + Plastoquinol (R09654, EC 1.3.5.5). Catalysed by 15-cis-phytoene desaturase: 107902032, 107914777.
Step 5: 9,15,9'-tricis-zeta-Carotene <=> 9,9'-dicis-zeta-Carotene (R09655, EC 5.2.1.12). Catalysed by zeta-carotene isomerase: 107910439, 107951527.
Step 6: 9,9'-dicis-zeta-Carotene <=> 7,9,9'-tricis-Neurosporene. 9,9'-dicis-zeta-Carotene + Quinone <=> 7,9,9'-tricis-Neurosporene + Hydroquinone (R09656, EC 1.3.5.6). Catalysed by zeta-carotene desaturase: 107888796, 107893220, 107920020, 107945977.
Step 7: 7,9,9'-tricis-Neurosporene <=> 7,9,7',9'-tetracis-Lycopene. 7,9,9'-tricis-Neurosporene + Quinone <=> 7,9,7',9'-tetracis-Lycopene + Hydroquinone (R09658, EC 1.3.5.6). Catalysed by zeta-carotene desaturase: 107888796, 107893220, 107920020, 107945977.
Step 8: 7,9,7',9'-tetracis-Lycopene <=> Lycopene (R07512, EC 5.2.1.13). Catalysed by prolycopene isomerase: 107922266, 107940426.
Step 9: From the product of step 2: 15-cis-Phytoene <=> all-trans-Phytofluene. Reaction R09692. No gene is listed for this step.
Step 10: all-trans-Phytofluene <=> all-trans-zeta-Carotene. all-trans-Phytofluene + Acceptor <=> all-trans-zeta-Carotene + Reduced acceptor (R04787, EC 1.3.5.5). Catalysed by 15-cis-phytoene desaturase: 107902032, 107914777.
Step 11: all-trans-zeta-Carotene <=> all-trans-Neurosporene. all-trans-zeta-Carotene + Reduced acceptor + Oxygen <=> all-trans-Neurosporene + 2 H2O + Acceptor (R04798, EC 1.3.5.6). Catalysed by zeta-carotene desaturase: 107888796, 107893220, 107920020, 107945977.
Step 12: all-trans-Neurosporene <=> Lycopene. all-trans-Neurosporene + Reduced acceptor + Oxygen <=> Lycopene + Acceptor + 2 H2O (R04800, EC 1.3.5.6). Catalysed by zeta-carotene desaturase: 107888796, 107893220, 107920020, 107945977.

Reaction sequence 6:
Step 1: D-Ribulose 1,5-bisphosphate <=> 2-Phosphoglycolate + 3-Phospho-D-glycerate. D-Ribulose 1,5-bisphosphate + Oxygen <=> 3-Phospho-D-glycerate + 2-Phosphoglycolate (R03140, EC 4.1.1.39). Catalysed by ribulose-bisphosphate carboxylase large chain: 121226665, 121231910, rbcL (3989157); ribulose-bisphosphate carboxylase small chain: 107912727, 107912728, 107916703, 107916926, 107927040, 107952825, 107954794, 107963813.
Step 2: 2-Phosphoglycolate <=> Glycolate. 2-Phosphoglycolate + H2O <=> Glycolate + Orthophosphate (R01334, EC 3.1.3.18). Catalysed by phosphoglycolate phosphatase: 107934292, 107949538, 107960141, 107963736.
Step 3: Glycolate + Oxygen <=> Glyoxylate + Hydrogen peroxide (R00475, EC 1.1.3.15). Catalysed by (S)-2-hydroxy-acid oxidase: 107889037, 107891743, 107897417, 107897418, 107900597, 107905969, 107916409, 107916411, 107932676, 107932677, 107936172, 107936173, 107959960, 107961836.
Step 4: Hydrogen peroxide <=> Oxygen. 2 Hydrogen peroxide <=> Oxygen + 2 H2O (R00009, EC 1.11.1.6). Catalysed by catalase: 107905725, 107917962, 107922122, 107937827, 107943729.
Step 5: From the product of step 3: Glyoxylate + L-Glutamate <=> 2-Oxoglutarate + Glycine. Glycine + 2-Oxoglutarate <=> Glyoxylate + L-Glutamate (R00372, EC 2.6.1.4, 2.6.1.44). Catalysed by alanine-glyoxylate transaminase / (R)-3-amino-2-methylpropionate-pyruvate transaminase: 107896807, 107903538, 107914378, 107914562, 107928548, 107935989, 121206319, 121208248; alanine-glyoxylate transaminase / serine-glyoxylate transaminase / serine-pyruvate transaminase: 107906707, 107939451, 107945155, 107959294; glutamate--glyoxylate aminotransferase: 107909695, 121219607.
* Alternative to step 5: Glyoxylate => Glycine. L-Alanine + Glyoxylate <=> Pyruvate + Glycine (R00369, EC 2.6.1.44). Catalysed by alanine-glyoxylate transaminase / (R)-3-amino-2-methylpropionate-pyruvate transaminase: 107896807, 107903538, 107914378, 107914562, 107928548, 107935989, 121206319, 121208248; alanine-glyoxylate transaminase / serine-glyoxylate transaminase / serine-pyruvate transaminase: 107906707, 107939451, 107945155, 107959294; glutamate--glyoxylate aminotransferase: 107909695, 121219607.
Step 6: Glycine <=> L-Serine. 5,10-Methylenetetrahydrofolate + Glycine + H2O <=> Tetrahydrofolate + L-Serine (R00945, EC 2.1.2.1). Catalysed by glycine hydroxymethyltransferase: 107890500, 107891094, 107891834, 107901493, 107901893, 107905031, 107906992, 107908767, 107910342, 107910588, 107914785, 107924076, 107927934, 107942782, 107943813, 107951434, 107952202, 107962865, 121222201.
Step 7: L-Serine + Glyoxylate <=> Hydroxypyruvate + Glycine (R00588, EC 2.6.1.45). Catalysed by alanine-glyoxylate transaminase / serine-glyoxylate transaminase / serine-pyruvate transaminase: 107906707, 107939451, 107945155, 107959294.
Step 8: Hydroxypyruvate <=> D-Glycerate. D-Glycerate + NAD+ <=> Hydroxypyruvate + NADH + H+ (R01388, EC 1.1.1.29, 1.1.1.81). Catalysed by glycerate dehydrogenase: 107921219, 107947132; glyoxylate/hydroxypyruvate reductase: 107906523, 107929296, 107929297, 107936430, 107941083, 107954583, 107963690, 107963691. Alternatively: D-Glycerate + NADP+ <=> Hydroxypyruvate + NADPH + H+ (R01392, EC 1.1.1.79, 1.1.1.81). Catalysed by glyoxylate/hydroxypyruvate reductase: 107906523, 107929296, 107929297, 107936430, 107941083, 107954583, 107963690, 107963691; glyoxylate/succinic semialdehyde reductase: 107897408, 107912491, 107916375, 107923918, 107934016, 107954014.
Step 9: D-Glycerate <=> 3-Phospho-D-glycerate. ATP + D-Glycerate <=> ADP + 3-Phospho-D-glycerate (R01514, EC 2.7.1.31). Catalysed by D-glycerate 3-kinase: 107906497, 107940949, 107949570, 107951854.
Step 10: From the product of step 7: Glycine <=> Ammonia. Glycine + Tetrahydrofolate + NAD+ <=> 5,10-Methylenetetrahydrofolate + Ammonia + CO2 + NADH + H+ (R01221, EC 1.4.1.27). Catalysed by glycine cleavage system P protein (glycine dehydrogenase): 107907004, 107958881, 107962876, 121218502; dihydrolipoyl dehydrogenase: 107888950, 107892112, 107910553, 107926533, 107943359, 107951589; glycine cleavage system T protein (aminomethyltransferase): 107900587, 107905916, 107958283, 107962001; glycine cleavage system H protein: 107912193, 107924637, 107928653, 107933689, 107945219, 121223358.

Reaction sequence 7:
Step 1: Pyruvate <=> (S)-2-Acetolactate. (S)-2-Acetolactate + CO2 <=> 2 Pyruvate (R00226, EC 2.2.1.6). Catalysed by acetolactate synthase I/II/III large subunit: 107914656, 107927463, 107938702, 107938712, 121208483; acetolactate synthase I/III small subunit: 107896886, 107903474, 107918576, 107927325, 107940798.
Step 2: (S)-2-Acetolactate <=> 3-Hydroxy-3-methyl-2-oxobutanoic acid (R05071, EC 1.1.1.86). Catalysed by ketol-acid reductoisomerase: 107900646, 107926590, 107930369, 107953339, 107962318.
Step 3: 3-Hydroxy-3-methyl-2-oxobutanoic acid <=> (R)-2,3-Dihydroxy-3-methylbutanoate. (R)-2,3-Dihydroxy-3-methylbutanoate + NADP+ <=> 3-Hydroxy-3-methyl-2-oxobutanoic acid + NADPH + H+ (R04440, EC 1.1.1.86). Catalysed by ketol-acid reductoisomerase: 107900646, 107926590, 107930369, 107953339, 107962318.
* Alternative to steps 2-3: (S)-2-Acetolactate => (R)-2,3-Dihydroxy-3-methylbutanoate. (R)-2,3-Dihydroxy-3-methylbutanoate + NADP+ <=> (S)-2-Acetolactate + NADPH + H+ (R04439, EC 1.1.1.86). Catalysed by ketol-acid reductoisomerase: 107900646, 107926590, 107930369, 107953339, 107962318.
Step 4: (R)-2,3-Dihydroxy-3-methylbutanoate <=> 3-Methyl-2-oxobutanoic acid. (R)-2,3-Dihydroxy-3-methylbutanoate <=> 3-Methyl-2-oxobutanoic acid + H2O (R04441, EC 4.2.1.9). Catalysed by dihydroxy-acid dehydratase: 107897843, 107914890, 107927784, 107957083.
Step 5: 3-Methyl-2-oxobutanoic acid <=> L-Valine. L-Valine + 2-Oxoglutarate <=> 3-Methyl-2-oxobutanoic acid + L-Glutamate (R01214, EC 2.6.1.42). Catalysed by branched-chain amino acid aminotransferase: 107898986, 107905173, 107905209, 107913347, 107921278, 107922272, 107925432, 107930548, 107938308, 107951135, 107957884, 121217891.
Step 6: New starting compound: 2-Oxobutanoate <=> (S)-2-Aceto-2-hydroxybutanoate. Pyruvate + 2-Oxobutanoate <=> (S)-2-Aceto-2-hydroxybutanoate + CO2 (R08648, EC 2.2.1.6). Catalysed by acetolactate synthase I/II/III large subunit: 107914656, 107927463, 107938702, 107938712, 121208483; acetolactate synthase I/III small subunit: 107896886, 107903474, 107918576, 107927325, 107940798.
Step 7: (S)-2-Aceto-2-hydroxybutanoate <=> (R)-3-Hydroxy-3-methyl-2-oxopentanoate (R05069, EC 1.1.1.86). Catalysed by ketol-acid reductoisomerase: 107900646, 107926590, 107930369, 107953339, 107962318.
Step 8: (R)-3-Hydroxy-3-methyl-2-oxopentanoate <=> (R)-2,3-Dihydroxy-3-methylpentanoate. (R)-2,3-Dihydroxy-3-methylpentanoate + NADP+ <=> (R)-3-Hydroxy-3-methyl-2-oxopentanoate + NADPH + H+ (R05068, EC 1.1.1.86). Catalysed by ketol-acid reductoisomerase: 107900646, 107926590, 107930369, 107953339, 107962318.
Step 9: (R)-2,3-Dihydroxy-3-methylpentanoate <=> (S)-3-Methyl-2-oxopentanoic acid. (R)-2,3-Dihydroxy-3-methylpentanoate <=> (S)-3-Methyl-2-oxopentanoic acid + H2O (R05070, EC 4.2.1.9). Catalysed by dihydroxy-acid dehydratase: 107897843, 107914890, 107927784, 107957083.
Step 10: (S)-3-Methyl-2-oxopentanoic acid <=> L-Isoleucine. L-Isoleucine + 2-Oxoglutarate <=> (S)-3-Methyl-2-oxopentanoic acid + L-Glutamate (R02199, EC 2.6.1.42). Catalysed by branched-chain amino acid aminotransferase: 107898986, 107905173, 107905209, 107913347, 107921278, 107922272, 107925432, 107930548, 107938308, 107951135, 107957884, 121217891.

Reaction sequence 8:
Step 1: 5-Phospho-alpha-D-ribose 1-diphosphate <=> 1-(5-Phospho-D-ribosyl)-ATP. 1-(5-Phospho-D-ribosyl)-ATP + Diphosphate <=> ATP + 5-Phospho-alpha-D-ribose 1-diphosphate (R01071, EC 2.4.2.17). Catalysed by ATP phosphoribosyltransferase: 107898690, 107913812, 107928211, 107938752.
Step 2: 1-(5-Phospho-D-ribosyl)-ATP <=> Phosphoribosyl-AMP. 1-(5-Phospho-D-ribosyl)-ATP + H2O <=> Phosphoribosyl-AMP + Diphosphate (R04035, EC 3.6.1.31). Catalysed by phosphoribosyl-AMP cyclohydrolase / phosphoribosyl-ATP pyrophosphohydrolase: 107888797, 107922436, 107945840.
Step 3: Phosphoribosyl-AMP <=> 5-(5-Phospho-D-ribosylaminoformimino)-1-(5-phosphoribosyl)-imidazole-4-carboxamide. Phosphoribosyl-AMP + H2O <=> 5-(5-Phospho-D-ribosylaminoformimino)-1-(5-phosphoribosyl)-imidazole-4-carboxamide (R04037, EC 3.5.4.19). Catalysed by phosphoribosyl-AMP cyclohydrolase / phosphoribosyl-ATP pyrophosphohydrolase: 107888797, 107922436, 107945840.
Step 4: 5-(5-Phospho-D-ribosylaminoformimino)-1-(5-phosphoribosyl)-imidazole-4-carboxamide <=> N-(5'-Phospho-D-1'-ribulosylformimino)-5-amino-1-(5''-phospho-D-ribosyl)-4-imidazolecarboxamide (R04640, EC 5.3.1.16). Catalysed by phosphoribosylformimino-5-aminoimidazole carboxamide ribotide isomerase: 107899235, 107948384.

The pathway described above: Biosynthesis of secondary metabolites - Gossypium hirsutum (upland cotton)
KEGG pathway ghi01110
Class: Pathway map
